Glycerophospholipid Metabolism in an organism or community that the file does not name
Subsystem of Bordbar2011_HumanErythrocyteMet_COBRA (SBRG/bigg_models_data), a genome-scale metabolic model of an organism or community that the file does not name. It holds 67 reactions and 52 genes.

reaction | equation | compartment | EC | gene rule | PMID
Diacylglycerol phosphate kinase (homo sapiens, C16:0, C16:0) | ATP + diacylglycerol (homo sapiens, C16:0, C16:0) ⇌ ADP + H+ + phosphatidic acid (homo sapiens, C16:0, C16:0) | cytoplasm | - | Dgkb.2 or Dgkz.3 or Dgkz.1 or Dgkb.1 or Dgkb.1 or Dgkd.2 or Dgkz.2 or Dgkd.1 or Dgka.1 or Dgkq.1 or Dgkh.2 or Dgki.1 or Dgkh.1 or Dgkg.1 or Dgke.1 | -
phosphatidate cytidylyltransferase (C16:0, C16:0) | CTP + H+ + phosphatidic acid (homo sapiens, C16:0, C16:0) → CDP diacylglycerol (homo sapiens, C16:0, C16:0) + Diphosphate | cytoplasm | - | Cds1.1 | -
phosphatidylinositol synthase (Homo sapiens, C16:0, C16:0) | CDP diacylglycerol (homo sapiens, C16:0, C16:0) + myo-Inositol ⇌ CMP + H+ + phosphatidylinositol (homo sapiens, C16:0, C16:0) | cytoplasm | - | Cdipt.2 or Cdipt.1 | -
phosphatidylinositol 4-kinase (C16:0,C16:0) | ATP + phosphatidylinositol (homo sapiens, C16:0, C16:0) → ADP + H+ + 1-Phosphatidyl-1D-myo-inositol 4-phosphate (homo sapiens, C16:0, C16:0) | cytoplasm | - | Pik4ca.1 or Pik4cb.1 or Pi4kii.1 | -
phosphatidylinositol 4-phosphate 5-kinase (C16:0,C16:0) | ATP + 1-Phosphatidyl-1D-myo-inositol 4-phosphate (homo sapiens, C16:0, C16:0) → ADP + H+ + phosphatidylinositol 4,5-bisphosphate (homo sapiens, C16:0, C16:0) | cytoplasm | - | Pip5k1a.1 or Pip5k2c.1 or Pip5k3.1 or Pip5k1b.1 or Pip5k2b.2 or Pip5k1c.1 or Pip5k2a.1 or Pip5k3.2 or Pip5k3.3 or Pip5k2b.1 | -
Diacylglycerol phosphate kinase (homo sapiens, C16:0, C18:1) | ATP + diacylglycerol (homo sapiens, C16:0, C18:1) ⇌ ADP + H+ + phosphatidic acid (homo sapiens, C16:0, C18:1) | cytoplasm | - | Dgkb.2 or Dgkz.3 or Dgkz.1 or Dgkb.1 or Dgkb.1 or Dgkd.2 or Dgkz.2 or Dgkd.1 or Dgka.1 or Dgkq.1 or Dgkh.2 or Dgki.1 or Dgkh.1 or Dgkg.1 or Dgke.1 | -
phosphatidate cytidylyltransferase (C16:0, C18:1) | CTP + H+ + phosphatidic acid (homo sapiens, C16:0, C18:1) → CDP diacylglycerol (homo sapiens, C16:0, C18:1) + Diphosphate | cytoplasm | - | Cds1.1 | -
phosphatidylinositol synthase (Homo sapiens, C16:0, C18:1) | CDP diacylglycerol (homo sapiens, C16:0, C18:1) + myo-Inositol ⇌ CMP + H+ + phosphatidylinositol (homo sapiens, C16:0, C18:1) | cytoplasm | - | Cdipt.2 or Cdipt.1 | -
phosphatidylinositol 4-kinase (C16:0,C18:1) | ATP + phosphatidylinositol (homo sapiens, C16:0, C18:1) → ADP + H+ + 1-Phosphatidyl-1D-myo-inositol 4-phosphate (homo sapiens, C16:0, C18:1) | cytoplasm | - | Pik4ca.1 or Pik4cb.1 or Pi4kii.1 | -
phosphatidylinositol 4-phosphate 5-kinase (C16:0,C18:1) | ATP + 1-Phosphatidyl-1D-myo-inositol 4-phosphate (homo sapiens, C16:0, C18:1) → ADP + H+ + phosphatidylinositol 4,5-bisphosphate (homo sapiens, C16:0, C18:1) | cytoplasm | - | Pip5k1a.1 or Pip5k2c.1 or Pip5k3.1 or Pip5k1b.1 or Pip5k2b.2 or Pip5k1c.1 or Pip5k2a.1 or Pip5k3.2 or Pip5k3.3 or Pip5k2b.1 | -
Diacylglycerol phosphate kinase (homo sapiens, C16:0, C18:2) | ATP + diacylglycerol (homo sapiens, C16:0, C18:2) ⇌ ADP + H+ + phosphatidic acid (homo sapiens, C16:0, C18:2) | cytoplasm | - | Dgkb.2 or Dgkz.3 or Dgkz.1 or Dgkb.1 or Dgkb.1 or Dgkd.2 or Dgkz.2 or Dgkd.1 or Dgka.1 or Dgkq.1 or Dgkh.2 or Dgki.1 or Dgkh.1 or Dgkg.1 or Dgke.1 | -
phosphatidate cytidylyltransferase (C16:0, C18:2) | CTP + H+ + phosphatidic acid (homo sapiens, C16:0, C18:2) → CDP diacylglycerol (homo sapiens, C16:0, C18:2) + Diphosphate | cytoplasm | - | Cds1.1 | -
phosphatidylinositol synthase (Homo sapiens, C16:0, C18:2) | CDP diacylglycerol (homo sapiens, C16:0, C18:2) + myo-Inositol ⇌ CMP + H+ + phosphatidylinositol (homo sapiens, C16:0, C18:2) | cytoplasm | - | Cdipt.2 or Cdipt.1 | -
phosphatidylinositol 4-kinase (C16:0,C18:2) | ATP + phosphatidylinositol (homo sapiens, C16:0, C18:2) → ADP + H+ + 1-Phosphatidyl-1D-myo-inositol 4-phosphate (homo sapiens, C16:0, C18:2) | cytoplasm | - | Pik4ca.1 or Pik4cb.1 or Pi4kii.1 | -
phosphatidylinositol 4-phosphate 5-kinase (C16:0,C18:2) | ATP + 1-Phosphatidyl-1D-myo-inositol 4-phosphate (homo sapiens, C16:0, C18:2) → ADP + H+ + phosphatidylinositol 4,5-bisphosphate (homo sapiens, C16:0, C18:2) | cytoplasm | - | Pip5k1a.1 or Pip5k2c.1 or Pip5k3.1 or Pip5k1b.1 or Pip5k2b.2 or Pip5k1c.1 or Pip5k2a.1 or Pip5k3.2 or Pip5k3.3 or Pip5k2b.1 | -
Diacylglycerol phosphate kinase (homo sapiens, C18:1,C18:1) | ATP + diacylglycerol (homo sapiens, C18:1, C18:1) ⇌ ADP + H+ + phosphatidic acid (homo sapiens, C18:1, C18:1) | cytoplasm | - | Dgkb.2 or Dgkz.3 or Dgkz.1 or Dgkb.1 or Dgkb.1 or Dgkd.2 or Dgkz.2 or Dgkd.1 or Dgka.1 or Dgkq.1 or Dgkh.2 or Dgki.1 or Dgkh.1 or Dgkg.1 or Dgke.1 | -
phosphatidate cytidylyltransferase (C18:1,C18:1) | CTP + H+ + phosphatidic acid (homo sapiens, C18:1, C18:1) → CDP diacylglycerol (homo sapiens, C18:1, C18:1) + Diphosphate | cytoplasm | - | Cds1.1 | -
phosphatidylinositol synthase (Homo sapiens, C18:1,C18:1) | CDP diacylglycerol (homo sapiens, C18:1, C18:1) + myo-Inositol ⇌ CMP + H+ + phosphatidylinositol (homo sapiens, C18:1, C18:1) | cytoplasm | - | Cdipt.2 or Cdipt.1 | -
phosphatidylinositol 4-kinase (C18:1,C18:1) | ATP + phosphatidylinositol (homo sapiens, C18:1, C18:1) → ADP + H+ + 1-Phosphatidyl-1D-myo-inositol 4-phosphate (homo sapiens, C18:1, C18:1) | cytoplasm | - | Pik4ca.1 or Pik4cb.1 or Pi4kii.1 | -
phosphatidylinositol 4-phosphate 5-kinase (C18:1,C18:1) | ATP + 1-Phosphatidyl-1D-myo-inositol 4-phosphate (homo sapiens, C18:1, C18:1) → ADP + H+ + phosphatidylinositol 4,5-bisphosphate (homo sapiens, C18:1, C18:1) | cytoplasm | - | Pip5k1a.1 or Pip5k2c.1 or Pip5k3.1 or Pip5k1b.1 or Pip5k2b.2 or Pip5k1c.1 or Pip5k2a.1 or Pip5k3.2 or Pip5k3.3 or Pip5k2b.1 | -
Diacylglycerol phosphate kinase (homo sapiens, C18:1,C18:2) | ATP + diacylglycerol (homo sapiens, C18:1, C18:2) ⇌ ADP + H+ + phosphatidic acid (homo sapiens, C18:1, C18:2) | cytoplasm | - | Dgkb.2 or Dgkz.3 or Dgkz.1 or Dgkb.1 or Dgkb.1 or Dgkd.2 or Dgkz.2 or Dgkd.1 or Dgka.1 or Dgkq.1 or Dgkh.2 or Dgki.1 or Dgkh.1 or Dgkg.1 or Dgke.1 | -
phosphatidate cytidylyltransferase (C18:1,C18:2) | CTP + H+ + phosphatidic acid (homo sapiens, C18:1, C18:2) → CDP diacylglycerol (homo sapiens, C18:1, C18:2) + Diphosphate | cytoplasm | - | Cds1.1 | -
phosphatidylinositol synthase (Homo sapiens, C18:1,C18:2) | CDP diacylglycerol (homo sapiens, C18:1, C18:2) + myo-Inositol ⇌ CMP + H+ + phosphatidylinositol (homo sapiens, C18:1, C18:2) | cytoplasm | - | Cdipt.2 or Cdipt.1 | -
phosphatidylinositol 4-kinase (C18:1,C18:2) | ATP + phosphatidylinositol (homo sapiens, C18:1, C18:2) → ADP + H+ + 1-Phosphatidyl-1D-myo-inositol 4-phosphate (homo sapiens, C18:1, C18:2) | cytoplasm | - | Pik4ca.1 or Pik4cb.1 or Pi4kii.1 | -
phosphatidylinositol 4-phosphate 5-kinase (C18:1,C18:2) | ATP + 1-Phosphatidyl-1D-myo-inositol 4-phosphate (homo sapiens, C18:1, C18:2) → ADP + H+ + phosphatidylinositol 4,5-bisphosphate (homo sapiens, C18:1, C18:2) | cytoplasm | - | Pip5k1a.1 or Pip5k2c.1 or Pip5k3.1 or Pip5k1b.1 or Pip5k2b.2 or Pip5k1c.1 or Pip5k2a.1 or Pip5k3.2 or Pip5k3.3 or Pip5k2b.1 | -
Diacylglycerol phosphate kinase (homo sapiens, C18:2,C16:0) | ATP + diacylglycerol (homo sapiens, C18:2, C16:0) ⇌ ADP + H+ + phosphatidic acid (homo sapiens, C18:2, C16:0) | cytoplasm | - | Dgkb.2 or Dgkz.3 or Dgkz.1 or Dgkb.1 or Dgkb.1 or Dgkd.2 or Dgkz.2 or Dgkd.1 or Dgka.1 or Dgkq.1 or Dgkh.2 or Dgki.1 or Dgkh.1 or Dgkg.1 or Dgke.1 | -
phosphatidate cytidylyltransferase (C18:2,C16:0) | CTP + H+ + phosphatidic acid (homo sapiens, C18:2, C16:0) → CDP diacylglycerol (homo sapiens, C18:2, C16:0) + Diphosphate | cytoplasm | - | Cds1.1 | -
phosphatidylinositol synthase (Homo sapiens, C18:2,C16:0) | CDP diacylglycerol (homo sapiens, C18:2, C16:0) + myo-Inositol ⇌ CMP + H+ + phosphatidylinositol (homo sapiens, C18:2, C16:0) | cytoplasm | - | Cdipt.2 or Cdipt.1 | -
phosphatidylinositol 4-kinase (C18:2,C16:0) | ATP + phosphatidylinositol (homo sapiens, C18:2, C16:0) → ADP + H+ + 1-Phosphatidyl-1D-myo-inositol 4-phosphate (homo sapiens, C18:2, C16:0) | cytoplasm | - | Pik4ca.1 or Pik4cb.1 or Pi4kii.1 | -
phosphatidylinositol 4-phosphate 5-kinase (C18:2,C16:0) | ATP + 1-Phosphatidyl-1D-myo-inositol 4-phosphate (homo sapiens, C18:2, C16:0) → ADP + H+ + phosphatidylinositol 4,5-bisphosphate (homo sapiens, C18:2, C16:0) | cytoplasm | - | Pip5k1a.1 or Pip5k2c.1 or Pip5k3.1 or Pip5k1b.1 or Pip5k2b.2 or Pip5k1c.1 or Pip5k2a.1 or Pip5k3.2 or Pip5k3.3 or Pip5k2b.1 | -
Diacylglycerol phosphate kinase (homo sapiens, C18:2,C18:1) | ATP + diacylglycerol (homo sapiens, C18:2, C18:1) ⇌ ADP + H+ + phosphatidic acid (homo sapiens, C18:2, C18:1) | cytoplasm | - | Dgkb.2 or Dgkz.3 or Dgkz.1 or Dgkb.1 or Dgkb.1 or Dgkd.2 or Dgkz.2 or Dgkd.1 or Dgka.1 or Dgkq.1 or Dgkh.2 or Dgki.1 or Dgkh.1 or Dgkg.1 or Dgke.1 | -
phosphatidate cytidylyltransferase (C18:2,C18:1) | CTP + H+ + phosphatidic acid (homo sapiens, C18:2, C18:1) → CDP diacylglycerol (homo sapiens, C18:2, C18:1) + Diphosphate | cytoplasm | - | Cds1.1 | -
phosphatidylinositol synthase (Homo sapiens, C18:2,C18:1) | CDP diacylglycerol (homo sapiens, C18:2, C18:1) + myo-Inositol ⇌ CMP + H+ + phosphatidylinositol (homo sapiens, C18:2, C18:1) | cytoplasm | - | Cdipt.2 or Cdipt.1 | -
phosphatidylinositol 4-kinase (C18:2,C18 1) | ATP + phosphatidylinositol (homo sapiens, C18:2, C18:1) → ADP + H+ + 1-Phosphatidyl-1D-myo-inositol 4-phosphate (homo sapiens, C18:2, C18:1) | cytoplasm | - | Pik4ca.1 or Pik4cb.1 or Pi4kii.1 | -
phosphatidylinositol 4-phosphate 5-kinase (C18:2,C18:1) | ATP + 1-Phosphatidyl-1D-myo-inositol 4-phosphate (homo sapiens, C18:2, C18:1) → ADP + H+ + phosphatidylinositol 4,5-bisphosphate (homo sapiens, C18:2, C18:1) | cytoplasm | - | Pip5k1a.1 or Pip5k2c.1 or Pip5k3.1 or Pip5k1b.1 or Pip5k2b.2 or Pip5k1c.1 or Pip5k2a.1 or Pip5k3.2 or Pip5k3.3 or Pip5k2b.1 | -
glycerol kinase | ATP + Glycerol → ADP + Glycerol 3-phosphate + H+ | cytoplasm | 2.7.1.30 | Gkp3.1 or Gk.1 or Gk.2 or Gk2.1 | -
choline phosphotransferase (C16:0, C16:0) | CDPcholine + diacylglycerol (homo sapiens, C16:0, C16:0) → CMP + H+ + phosphatidylcholine (homo sapiens, C16:0, C16:0) | cytoplasm | - | Cept1 or Chpt1.1 | -
phospholipase A2 (C16:0,C16:0) | H2O + phosphatidylcholine (homo sapiens, C16:0, C16:0) → H+ + Hexadecanoate (n-C16:0) + lysophosphatidylcholine (homo sapiens, C16:0) | cytoplasm | - | Pla2g6.1 or Pla2g6.2 or Pla2g2a.1 | -
lysophospholipase (C16:0) | H2O + lysophosphatidylcholine (homo sapiens, C16:0) → sn-Glycero-3-phosphocholine + H+ + Hexadecanoate (n-C16:0) | cytoplasm | - | Lgals13 or Pla2g4a.1 or Clc.1 | -
Glycerophosphodiester phosphodiesterase (Glycerophosphocholine) | sn-Glycero-3-phosphocholine + H2O → Choline + Glycerol 3-phosphate + H+ | cytoplasm | 3.1.4.2, 3.1.4.46 | - | -
Choline kinase | ATP + Choline → ADP + Choline phosphate + H+ | cytoplasm | 2.7.1.32 | Chkl.2 or Chkl.1 or Chk.2 or Chk.1 | -
choline phosphate phosphatase | Choline phosphate + H2O → Choline + Phosphate | cytoplasm | 3.1.3.75 | Phospho1.1 | -
choline phosphate cytididyltransferase | Choline phosphate + CTP + H+ → CDPcholine + Diphosphate | cytoplasm | 2.7.7.15 | Pcyt1a.1 or Pcyt1b.1 | -
choline phosphotransferase (C16:0, C18:1) | CDPcholine + diacylglycerol (homo sapiens, C16:0, C18:1) → CMP + H+ + phosphatidylcholine (homo sapiens, C16:0, C18:1) | cytoplasm | - | Cept1 or Chpt1.1 | -
phospholipase A2 (C16:0,C18:1) | H2O + phosphatidylcholine (homo sapiens, C16:0, C18:1) → H+ + lysophosphatidylcholine (homo sapiens, C16:0) + octadecenoate (n-C18:1) | cytoplasm | - | Pla2g6.1 or Pla2g6.2 or Pla2g2a.1 | -
choline phosphotransferase (C16:0, C18:2) | CDPcholine + diacylglycerol (homo sapiens, C16:0, C18:2) → CMP + H+ + phosphatidylcholine (homo sapiens, C16:0, C18:2) | cytoplasm | - | Cept1 or Chpt1.1 | -
phospholipase A2 (C16:0,C18:2) | H2O + phosphatidylcholine (homo sapiens, C16:0, C18:2) → H+ + linoleic acid (all cis C18:2) n-6 + lysophosphatidylcholine (homo sapiens, C16:0) | cytoplasm | - | Pla2g6.1 or Pla2g6.2 or Pla2g2a.1 | -
choline phosphotransferase (C18:1, C18:1) | CDPcholine + diacylglycerol (homo sapiens, C18:1, C18:1) → CMP + H+ + phosphatidylcholine (homo sapiens, C18:1, C18:1) | cytoplasm | - | Cept1 or Chpt1.1 | -
phospholipase A2 (C18:1,C18:1) | H2O + phosphatidylcholine (homo sapiens, C18:1, C18:1) → H+ + lysophosphatidylcholine (homo sapiens, C18:1) + octadecenoate (n-C18:1) | cytoplasm | - | Pla2g6.1 or Pla2g6.2 or Pla2g2a.1 | -
lysophospholipase (C18:1) | H2O + lysophosphatidylcholine (homo sapiens, C18:1) → sn-Glycero-3-phosphocholine + H+ + octadecenoate (n-C18:1) | cytoplasm | - | Lgals13 or Pla2g4a.1 or Clc.1 | -
choline phosphotransferase (C18:1, C18:2) | CDPcholine + diacylglycerol (homo sapiens, C18:1, C18:2) → CMP + H+ + phosphatidylcholine (homo sapiens, C18:1, C18:2) | cytoplasm | - | Cept1 or Chpt1.1 | -
phospholipase A2 (C18:1,C18:2) | H2O + phosphatidylcholine (homo sapiens, C18:1, C18:2) → H+ + linoleic acid (all cis C18:2) n-6 + lysophosphatidylcholine (homo sapiens, C18:1) | cytoplasm | - | Pla2g6.1 or Pla2g6.2 or Pla2g2a.1 | -
choline phosphotransferase (C18:2, C16:0) | CDPcholine + diacylglycerol (homo sapiens, C18:2, C16:0) → CMP + H+ + phosphatidylcholine (homo sapiens, C18:2, C16:0) | cytoplasm | - | Cept1 or Chpt1.1 | -
phospholipase A2 (C18:2,C16:0) | H2O + phosphatidylcholine (homo sapiens, C18:2, C16:0) → H+ + Hexadecanoate (n-C16:0) + lysophosphatidylcholine (homo sapiens, C18:2) | cytoplasm | - | Pla2g6.1 or Pla2g6.2 or Pla2g2a.1 | -
lysophospholipase (C18:w) | H2O + lysophosphatidylcholine (homo sapiens, C18:2) → sn-Glycero-3-phosphocholine + H+ + linoleic acid (all cis C18:2) n-6 | cytoplasm | - | Lgals13 or Pla2g4a.1 or Clc.1 | -
choline phosphotransferase (C18:2, C18:1) | CDPcholine + diacylglycerol (homo sapiens, C18:2, C18:1) → CMP + H+ + phosphatidylcholine (homo sapiens, C18:2, C18:1) | cytoplasm | - | Cept1 or Chpt1.1 | -
phospholipase A2 (C18:2,C18:1) | H2O + phosphatidylcholine (homo sapiens, C18:2, C18:1) → H+ + lysophosphatidylcholine (homo sapiens, C18:2) + octadecenoate (n-C18:1) | cytoplasm | - | Pla2g6.1 or Pla2g6.2 or Pla2g2a.1 | -
ethanolamine phosphotransferase (C16:0,C16:0) | CDPethanolamine + diacylglycerol (homo sapiens, C16:0, C16:0) → CMP + H+ + phosphatidylethanolamine (homo sapiens, C16:0, C16:0) | cytoplasm | - | Cept1 | -
ethanolamine phosphotransferase (C16:0,C18:1) | CDPethanolamine + diacylglycerol (homo sapiens, C16:0, C18:1) → CMP + H+ + phosphatidylethanolamine (homo sapiens, C16:0, C18:1) | cytoplasm | - | Cept1 | -
ethanolamine phosphotransferase (C16:0,C18:2) | CDPethanolamine + diacylglycerol (homo sapiens, C16:0, C18:2) → CMP + H+ + phosphatidylethanolamine (homo sapiens, C16:0, C18:2) | cytoplasm | - | Cept1 | -
ethanolamine phosphotransferase (C18:1,C18:1) | CDPethanolamine + diacylglycerol (homo sapiens, C18:1, C18:1) → CMP + H+ + phosphatidylethanolamine (homo sapiens, C18:1, C18:1) | cytoplasm | - | Cept1 | -
ethanolamine phosphotransferase (C18:1,C18:2) | CDPethanolamine + diacylglycerol (homo sapiens, C18:1, C18:2) → CMP + H+ + phosphatidylethanolamine (homo sapiens, C18:1, C18:2) | cytoplasm | - | Cept1 | -
ethanolamine phosphotransferase (C18:2,C16:0) | CDPethanolamine + diacylglycerol (homo sapiens, C18:2, C16:0) → CMP + H+ + phosphatidylethanolamine (homo sapiens, C18:2, C16:0) | cytoplasm | - | Cept1 | -
ethanolamine phosphotransferase (C18:2,C18:1) | CDPethanolamine + diacylglycerol (homo sapiens, C18:2, C18:1) → CMP + H+ + phosphatidylethanolamine (homo sapiens, C18:2, C18:1) | cytoplasm | - | Cept1 | -
Ethanolamine kinase | ATP + Ethanolamine → ADP + Ethanolamine phosphate + H+ | cytoplasm | 2.7.1.82 | Etnk2 or Etnk1 or Chk.1 or Chk.2 | -
ethanolamine phosphate phosphatase | Ethanolamine phosphate + H2O → Ethanolamine + Phosphate | cytoplasm | 3.1.3.75 | Phospho1.1 | -
phosphoethanolamine cytidyltransferase | CTP + Ethanolamine phosphate + H+ → CDPethanolamine + Diphosphate | cytoplasm | 2.7.7.14 | Pcyt2.1 | -